One subsystem of MGYG000314960.gff (ParkinsonLab/ChickenGIT_modeling), a genome-scale metabolic model of an organism or community that the file does not name: 5 reactions and 1 gene.

reaction | equation | compartment | EC | gene rule | PMID
Benzaldehyde:NAD+ oxidoreductase | H2O + NAD + Benzaldehyde <=> 2 H+ + NADH + Benzoate | cytosol | 1.2.1.28 | MGYG000314960_4_14724_16154 | -
Gentisate aldehyde:NAD+ oxidoreductase | H2O + NAD + Gentisate aldehyde <=> 2 H+ + NADH + Gentisate | cytosol | 1.2.1.29 | MGYG000314960_4_14724_16154 | -
4-Hydroxyphenylacetaldehyde:NAD+ oxidoreductase | H2O + NAD + 4-Hydroxyphenylacetaldehyde <=> 2 H+ + NADH + 4-Hydroxyphenylacetate | cytosol | 1.2.1.29 | MGYG000314960_4_14724_16154 | -
3,4-Dihydroxyphenylacetaldehyde:NAD+ oxidoreductase | H2O + NAD + Protocatechuatealdehyde <=> 2 H+ + NADH + Homoprotocatechuate | cytosol | 1.2.1.3, 1.1.1.70 | MGYG000314960_4_14724_16154 | -
p-cumic aldehyde:NAD+ oxidoreductase | H2O + NAD + Cuminaldehyde <=> 2 H+ + NADH + p-Cumate | cytosol | 1.2.1.29 | MGYG000314960_4_14724_16154 | -

Subsystem: p-cymene degradation to p-cumate